One subsystem of AGORA2 Escherichia coli KTE69, a genome-scale metabolic model of Escherichia coli KTE69, version 2.01: 13 reactions and 14 genes.

reaction | equation | compartment | EC | gene rule | PMID
adenylsuccinate lyase | N6-(1,2-Dicarboxyethyl)-AMP <=> AMP + Fumarate | cytosol | 4.3.2.2 | (WP_000423742.1 or A1UA_RS13050) or (WP_000423742.1 or A1UA_RS13050) | -
adenylosuccinate lyase | (S)-2-[5-Amino-1-(5-phospho-D-ribosyl)imidazole-4-carboxamido]succinate <=> 5-Amino-1-(5-Phospho-D-ribosyl)imidazole-4-carboxamide + Fumarate | cytosol | 4.3.2.2 | (WP_000423742.1 or A1UA_RS13050) or (WP_000423742.1 or A1UA_RS13050) | -
Phosphoribosylaminoimidazolecarboxamide Formyltransferase | 10-Formyltetrahydrofolate + 5-Amino-1-(5-Phospho-D-ribosyl)imidazole-4-carboxamide <=> 5-Formamido-1-(5-phospho-D-ribosyl)imidazole-4-carboxamide + 5,6,7,8-Tetrahydrofolate | cytosol | 2.1.2.3 | 1182676.3.4859_12.peg | -
IMP Cyclohydrolase | H2O + IMP <=> 5-Formamido-1-(5-phospho-D-ribosyl)imidazole-4-carboxamide | cytosol | 2.1.2.3, 3.5.4.10 | 1182676.3.4859_12.peg | -
Glutamine Phosphoribosyldiphosphate Amidotransferase | L-glutamine + H2O + 5-Phospho-alpha-D-ribose 1-diphosphate => L-glutamate + Diphosphate + 5-Phospho-beta-D-ribosylamine | cytosol | 2.4.2.14 | 1182676.3.2949.peg | -
phosphoribosylglycinamide synthetase | ATP + Glycine + 5-Phospho-beta-D-ribosylamine => ADP + N1-(5-Phospho-D-ribosyl)glycinamide + H+ + phosphate | cytosol | 6.3.4.13 | 1182676.3.4858.peg | -
phosphoribosylglycinamide formyltransferase, irreversible | 10-Formyltetrahydrofolate + N1-(5-Phospho-D-ribosyl)glycinamide => N2-Formyl-N1-(5-phospho-D-ribosyl)glycinamide + H+ + 5,6,7,8-Tetrahydrofolate | cytosol | 2.1.2.2 | 1182676.3.1872_4.peg or 1182676.3.3124_3.peg | -
Phosphoribosylformylglycinamidine Synthase | ATP + N2-Formyl-N1-(5-phospho-D-ribosyl)glycinamide + L-glutamine + H2O => ADP + 2-(Formamido)-N1-(5-phospho-D-ribosyl)acetamidine + L-glutamate + H+ + phosphate | cytosol | 6.3.5.3 | 1182676.3.3190_5_6.peg or 1182676.3.3190_5_6.peg | -
phosphoribosylaminoimidazole synthase | ATP + 2-(Formamido)-N1-(5-phospho-D-ribosyl)acetamidine => ADP + 5-amino-1-(5-phospho-D-ribosyl)imidazole + 2 H+ + phosphate | cytosol | 6.3.3.1 | 1182676.3.3123_8.peg | -
Phosphoribosylaminoimidazole carboxylase | 5-amino-1-(5-phospho-D-ribosyl)imidazole + ATP + Bicarbonate => 5-amino-1-(5-phospho-D-ribosyl)imidazole-4-carboxylate + ADP + H+ + phosphate | cytosol | 4.1.1.21 | 1182676.3.824_9.peg | -
phosphoribosylaminoimidazolesuccinocarboxamide synthase | 5-amino-1-(5-phospho-D-ribosyl)imidazole-4-carboxylate + L-aspartate + ATP => (S)-2-[5-Amino-1-(5-phospho-D-ribosyl)imidazole-4-carboxamido]succinate + ADP + H+ + phosphate | cytosol | 6.3.2.6 | 1182676.3.3099_10.peg | -
GAR transformylase-T | ATP + Formate + N1-(5-Phospho-D-ribosyl)glycinamide => ADP + N2-Formyl-N1-(5-phospho-D-ribosyl)glycinamide + H+ + phosphate | cytosol | 2.1.2.- | WP_000173463.1 or A1UA_RS15925 | -
Insosine Kinase | ATP + Inosine => ADP + H+ + IMP | cytosol | 2.7.1.73 | A1UA_RS21030 | -

Genes: WP_000423742.1, A1UA_RS13050, 1182676.3.4859_12.peg, 1182676.3.824_9.peg, 1182676.3.1872_4.peg, 1182676.3.3124_3.peg, WP_000173463.1, A1UA_RS15925, 1182676.3.2949.peg, A1UA_RS21030, 1182676.3.4858.peg, 1182676.3.3123_8.peg, 1182676.3.3099_10.peg, 1182676.3.3190_5_6.peg

Subsystem: Purine synthesis